A KEGG organism pathway
Organism: Brucella sp. 09RB8471 (Prokaryotes > Bacteria > Alphaproteobacteria > Brucella)
Projected from a reference pathway through KEGG orthologs, so not all of it need apply to this organism.

Reaction sequence 1
(1) Acetyl-CoA + Oxaloacetate <=> Citrate. Citrate + CoA <=> Acetyl-CoA + H2O + Oxaloacetate (R00351, EC 2.3.3.1). Catalysed by citrate synthase: BKD03_16365.
(2) Citrate <=> Isocitrate. Citrate <=> cis-Aconitate + H2O (R01325, EC 4.2.1.3). Catalysed by aconitate hydratase A / 2-methylisocitrate dehydratase: BKD03_10375. Then: Isocitrate <=> cis-Aconitate + H2O (R01900, EC 4.2.1.3). Catalysed by aconitate hydratase A / 2-methylisocitrate dehydratase: BKD03_10375. Alternatively: Citrate <=> Isocitrate (R01324, EC 4.2.1.3). Catalysed by aconitate hydratase A / 2-methylisocitrate dehydratase: BKD03_10375.
(3) Isocitrate => 2-Oxoglutarate. Isocitrate + NADP+ <=> Oxalosuccinate + NADPH + H+ (R01899, EC 1.1.1.42). Catalysed by isocitrate dehydrogenase: BKD03_16130. Then: Oxalosuccinate <=> 2-Oxoglutarate + CO2 (R00268, EC 1.1.1.42). Catalysed by isocitrate dehydrogenase: BKD03_16130. Alternatively: Isocitrate + NADP+ <=> 2-Oxoglutarate + CO2 + NADPH + H+ (R00267, EC 1.1.1.42). Catalysed by isocitrate dehydrogenase: BKD03_16130.
(4) 2-Oxoglutarate + Enzyme N6-(lipoyl)lysine => [Dihydrolipoyllysine-residue succinyltransferase] S-succinyldihydrolipoyllysine. 2-Oxoglutarate + Thiamin diphosphate <=> 3-Carboxy-1-hydroxypropyl-ThPP + CO2 (R00621, EC 1.2.4.2). Catalysed by 2-oxoglutarate dehydrogenase E1 component: BKD03_12225. Then: 3-Carboxy-1-hydroxypropyl-ThPP + Enzyme N6-(lipoyl)lysine <=> [Dihydrolipoyllysine-residue succinyltransferase] S-succinyldihydrolipoyllysine + Thiamin diphosphate (R03316, EC 1.2.4.2). Catalysed by 2-oxoglutarate dehydrogenase E1 component: BKD03_12225. Alternatively: 2-Oxoglutarate + Enzyme N6-(lipoyl)lysine <=> [Dihydrolipoyllysine-residue succinyltransferase] S-succinyldihydrolipoyllysine + CO2 (R01700, EC 1.2.4.2). Catalysed by 2-oxoglutarate dehydrogenase E1 component: BKD03_12225.
(5) [Dihydrolipoyllysine-residue succinyltransferase] S-succinyldihydrolipoyllysine <=> Succinyl-CoA + Enzyme N6-(dihydrolipoyl)lysine. Succinyl-CoA + Enzyme N6-(dihydrolipoyl)lysine <=> CoA + [Dihydrolipoyllysine-residue succinyltransferase] S-succinyldihydrolipoyllysine (R02570, EC 2.3.1.61). Catalysed by 2-oxoglutarate dehydrogenase E2 component (dihydrolipoamide succinyltransferase): BKD03_12230.
(6) Enzyme N6-(dihydrolipoyl)lysine <=> Enzyme N6-(lipoyl)lysine. Enzyme N6-(dihydrolipoyl)lysine + NAD+ <=> Enzyme N6-(lipoyl)lysine + NADH + H+ (R07618, EC 1.8.1.4). Catalysed by dihydrolipoyl dehydrogenase: BKD03_03875, BKD03_06270, BKD03_12250.
(7) Succinyl-CoA <=> Succinate. ATP + Succinate + CoA <=> ADP + Orthophosphate + Succinyl-CoA (R00405, EC 6.2.1.5). Catalysed by succinyl-CoA synthetase alpha subunit: BKD03_12220; succinyl-CoA synthetase beta subunit: BKD03_12215. Alternatively: Succinyl-CoA + Acetate <=> Acetyl-CoA + Succinate (R10343, EC 2.8.3.18). Catalysed by succinyl-CoA:acetate CoA-transferase: BKD03_17080.
(8) Succinate <=> Fumarate. Quinone + Succinate <=> Hydroquinone + Fumarate (R02164, EC 1.3.5.1). Catalysed by succinate dehydrogenase flavoprotein subunit: BKD03_12330; succinate dehydrogenase iron-sulfur subunit: BKD03_12335; succinate dehydrogenase cytochrome b subunit: BKD03_12320; succinate dehydrogenase membrane anchor subunit: BKD03_12325.
(9) Fumarate <=> (S)-Malate. (S)-Malate <=> Fumarate + H2O (R01082, EC 4.2.1.2). Catalysed by fumarate hydratase, class I: BKD03_16565; fumarate hydratase, class II: BKD03_05445.
(10) (S)-Malate <=> Oxaloacetate. (S)-Malate + NAD+ <=> Oxaloacetate + NADH + H+ (R00342, EC 1.1.1.37). Catalysed by malate dehydrogenase: BKD03_12210.

Reaction sequence 2
(1) Pyruvate + Thiamin diphosphate => 2-(alpha-Hydroxyethyl)thiamine diphosphate. Pyruvate + Thiamin diphosphate <=> 2-(alpha-Hydroxyethyl)thiamine diphosphate + CO2 (R00014, EC 1.2.4.1). Catalysed by pyruvate dehydrogenase E1 component subunit alpha: BKD03_06285; pyruvate dehydrogenase E1 component subunit beta: BKD03_06280.
(2) 2-(alpha-Hydroxyethyl)thiamine diphosphate + Enzyme N6-(lipoyl)lysine <=> [Dihydrolipoyllysine-residue acetyltransferase] S-acetyldihydrolipoyllysine + Thiamin diphosphate (R03270, EC 1.2.4.1). Catalysed by pyruvate dehydrogenase E1 component subunit alpha: BKD03_06285; pyruvate dehydrogenase E1 component subunit beta: BKD03_06280.
(3) [Dihydrolipoyllysine-residue acetyltransferase] S-acetyldihydrolipoyllysine <=> Acetyl-CoA + Enzyme N6-(dihydrolipoyl)lysine. Acetyl-CoA + Enzyme N6-(dihydrolipoyl)lysine <=> CoA + [Dihydrolipoyllysine-residue acetyltransferase] S-acetyldihydrolipoyllysine (R02569, EC 2.3.1.12). Catalysed by pyruvate dehydrogenase E2 component (dihydrolipoyllysine-residue acetyltransferase): BKD03_00940, BKD03_06275.
  Alternative to steps 1-3: Pyruvate => Acetyl-CoA. Pyruvate + CoA + NAD+ <=> Acetyl-CoA + CO2 + NADH + H+ (R00209, EC 1.2.1.104). Catalysed by pyruvate dehydrogenase E1 component subunit alpha: BKD03_06285; pyruvate dehydrogenase E1 component subunit beta: BKD03_06280; dihydrolipoyl dehydrogenase: BKD03_03875, BKD03_06270, BKD03_12250; pyruvate dehydrogenase E2 component (dihydrolipoyllysine-residue acetyltransferase): BKD03_00940, BKD03_06275.
(4) Enzyme N6-(dihydrolipoyl)lysine <=> Enzyme N6-(lipoyl)lysine. Reaction R07618 (BKD03_03875, BKD03_06270, BKD03_12250), as in step 6 of reaction sequence 1.

Further reactions
  Oxaloacetate => Phosphoenolpyruvate. ATP + Oxaloacetate <=> ADP + Phosphoenolpyruvate + CO2 (R00341, EC 4.1.1.49). Catalysed by phosphoenolpyruvate carboxykinase (ATP): BKD03_11340.
  Pyruvate => Oxaloacetate. ATP + Pyruvate + HCO3- <=> ADP + Orthophosphate + Oxaloacetate (R00344, EC 6.4.1.1). Catalysed by pyruvate carboxylase: BKD03_12925.

The pathway described above: Citrate cycle (TCA cycle) - Brucella sp. 09RB8471
KEGG pathway brj00020
Class: Metabolism > Carbohydrate metabolism

Modules complete in this genome
  Citrate cycle, first carbon oxidation, oxaloacetate => 2-oxoglutarate (M00010)
  Citrate cycle, second carbon oxidation, 2-oxoglutarate => oxaloacetate (M00011)
  Gluconeogenesis, oxaloacetate => fructose-6P (M00003)
  Citrate cycle (TCA cycle, Krebs cycle) (M00009)
  Pyruvate oxidation, pyruvate => acetyl-CoA (M00307)
